Citrate cycle (TCA cycle) in Pseudomonas paraeruginosa PA7
Subsystem of Pseudomonas_aeruginosa_PA7_SEED_model (liaochen1988/Source_code_for_Pseudomonas_Metabolomics_Paper), a genome-scale metabolic model of Pseudomonas paraeruginosa PA7. It holds 10 reactions and 15 genes.
The model file names no subsystems; reactions are grouped by the subsystem or pathway that their identifiers have in BiGG, VMH, KEGG or MetaCyc, so a group may be only a fragment of its pathway.

- ATP + CoA + Succinate ⇌ ADP + Phosphate + Succinyl-CoA in the cytosol_0. Succinate:CoA ligase (ADP-forming) (EC 6.2.1.5), encoded by fig|287.6657.peg.3634 and fig|287.6657.peg.3635.
- Succinyl-CoA + Dihydrolipoamide ⇌ CoA + S-Succinyldihydrolipoamide in the cytosol_0. succinyl-CoA:enzyme N6-(dihydrolipoyl)lysine S-succinyltransferase (EC 2.3.1.61), encoded by fig|287.6657.peg.3637.
- Lipoamide + 3-Carboxy-1-hydroxypropyl-ThPP ⇌ TPP + S-Succinyldihydrolipoamide in the cytosol_0. 3-Carboxy-1-hydroxypropyl-ThPP:lipoamde (EC 1.2.4.2), encoded by fig|287.6657.peg.3638 or fig|287.6657.peg.5973.
- 2-Oxoglutarate + TPP + H+ → CO2 + 3-Carboxy-1-hydroxypropyl-ThPP in the cytosol_0. 2-Oxoglutarate:Thiamin diphosphate 2-oxidoreductase(decarboxylating (EC 1.2.4.2), encoded by fig|287.6657.peg.3638 or fig|287.6657.peg.5973.
- L-Malate ⇌ H2O + Fumarate in the cytosol_0. S malate hydro lyase fumarate forming (EC 4.2.1.2), encoded by fig|287.6657.peg.4833 or (fig|287.6657.peg.4603 or fig|287.6657.peg.5013).
- NADP + Isocitrate ⇌ NADPH + H+ + Oxalosuccinate in the cytosol_0. Isocitrate:NADP+ oxidoreductase (decarboxylating) (EC 1.1.1.42), encoded by fig|287.6657.peg.2542 or fig|287.6657.peg.2543.
- H+ + Oxalosuccinate → CO2 + 2-Oxoglutarate in the cytosol_0. oxalosuccinate carboxy lyase 2 oxoglutarate forming (EC 1.1.1.42, 4.1.1.-), encoded by fig|287.6657.peg.2542 or fig|287.6657.peg.2543.
- Isocitrate ⇌ H2O + cis-Aconitate in the cytosol_0. isocitrate hydro lyase cis aconitate forming (EC 4.2.1.3), encoded by fig|287.6657.peg.3465 or (fig|287.6657.peg.3718 and (fig|287.6657.peg.3465 or fig|287.6657.peg.3718)).
- Citrate ⇌ H2O + cis-Aconitate in the cytosol_0. citrate hydro lyase cis aconitate forming (EC 4.2.1.3, 4.2.1.4), encoded by fig|287.6657.peg.3465 or (fig|287.6657.peg.3718 and (fig|287.6657.peg.3718 or fig|287.6657.peg.3465)).
- H2O + Acetyl-CoA + Oxaloacetate → CoA + H+ + Citrate in the cytosol_0. acetyl CoA oxaloacetate C acetyltransferase thioester hydrolysing (EC 2.3.3.1, 2.3.3.16, 2.3.3.3), encoded by fig|287.6657.peg.3643 or (fig|287.6657.peg.1304 or fig|287.6657.peg.2078).